bin40.fa_assembly.RAST.mdl (vicru93/Community-scale-metabolic-modelling-in-AD): Alanine, aspartate and glutamate metabolism
Organism: an organism or community that the file does not name
9 reactions and 10 genes.
The model file names no subsystems; reactions are grouped by the subsystem or pathway that their identifiers have in BiGG, VMH, KEGG or MetaCyc, so a group may be only a fragment of its pathway.

1. L-Alanine:NAD+ oxidoreductase (deaminating) (rxn00278_c0), EC 1.4.1.1
   NADH + NH3 + Pyruvate + H+ -> H2O + NAD + L-Alanine  (cytosol)

2. L-aspartate:L-glutamine amido-ligase (AMP-forming) (rxn00416_c0), EC 6.3.5.4
   H2O + ATP + L-Aspartate + L-Glutamine -> PPi + AMP + L-Glutamate + 2 H+ + L-Asparagine  (cytosol)
   Genes: bin40.fa_assembly.RAST.CDS.121_mRNA and bin40.fa_assembly.RAST.CDS.121

3. L-glutamine:D-fructose-6-phosphate isomerase (deaminating) (rxn00555_c0), EC 2.6.1.16
   L-Glutamine + D-fructose-6-phosphate <-> L-Glutamate + D-Glucosamine phosphate  (cytosol)
   Genes: bin40.fa_assembly.RAST.CDS.624 and bin40.fa_assembly.RAST.CDS.624_mRNA

4. L-Glutamate:ammonia ligase (ADP-forming) (rxn00187_c0), EC 6.3.1.2
   ATP + NH3 + L-Glutamate -> ADP + Phosphate + L-Glutamine + H+  (cytosol)
   Genes: bin40.fa_assembly.RAST.CDS.625 and bin40.fa_assembly.RAST.CDS.625_mRNA

5. L-Glutamate:NADP+ oxidoreductase (deaminating) (rxn00184_c0), EC 1.4.1.4, 1.4.1.3
   H2O + NADP + L-Glutamate <-> NADPH + NH3 + 2-Oxoglutarate + H+  (cytosol)
   Genes: bin40.fa_assembly.RAST.CDS.104 and bin40.fa_assembly.RAST.CDS.104_mRNA

6. L-Aspartate:2-oxoglutarate aminotransferase (rxn00260_c0), EC 2.6.1.1
   L-Glutamate + Oxaloacetate -> 2-Oxoglutarate + L-Aspartate  (cytosol)

7. L-Aspartate:ammonia ligase (AMP-forming) (rxn00340_c0), EC 6.3.1.1, 6.3.5.4
   ATP + NH3 + L-Aspartate -> PPi + AMP + 2 H+ + L-Asparagine  (cytosol)
   Genes: bin40.fa_assembly.RAST.CDS.1006_mRNA and bin40.fa_assembly.RAST.CDS.1006

8. L-Citrulline:L-aspartate ligase (AMP-forming) (rxn01434_c0), EC 6.3.4.5
   ATP + L-Aspartate + Citrulline -> PPi + AMP + 2 H+ + L-Argininosuccinate  (cytosol)

9. 2-(Nomega-L-arginino)succinate arginine-lyase (fumarate-forming) (rxn00802_c0), EC 4.3.2.1
   L-Argininosuccinate -> L-Arginine + Fumarate  (cytosol)

Genes: bin40.fa_assembly.RAST.CDS.121_mRNA, bin40.fa_assembly.RAST.CDS.121, bin40.fa_assembly.RAST.CDS.1006_mRNA, bin40.fa_assembly.RAST.CDS.1006, bin40.fa_assembly.RAST.CDS.624, bin40.fa_assembly.RAST.CDS.624_mRNA, bin40.fa_assembly.RAST.CDS.625, bin40.fa_assembly.RAST.CDS.625_mRNA, bin40.fa_assembly.RAST.CDS.104, bin40.fa_assembly.RAST.CDS.104_mRNA